A KEGG organism pathway
Organism: Acinetobacter sp. ESL0695
Derived from the reference map by orthology, which does not show that the pathway is active here.
Only part of this genome's gene assignments is listed here.

## Reactions
Enzyme N6-(dihydrolipoyl)lysine => Enzyme N6-(lipoyl)lysine. Enzyme N6-(dihydrolipoyl)lysine + NAD+ <=> Enzyme N6-(lipoyl)lysine + NADH + H+ (R07618, EC 1.8.1.4). Catalysed by dihydrolipoyl dehydrogenase: lpdA (OZX61_08075).

Name of this pathway: Valine, leucine and isoleucine degradation - Acinetobacter sp. ESL0695
KEGG pathway aces00280
Class: Metabolism > Amino acid metabolism
